Path2Models BMID000000142474: Cyanoamino acid metabolism
Organism: Helicobacter pylori (strain Sat464)
6 reactions and 4 genes.
The model assigns no subsystems; reactions are grouped by the KEGG pathway of their KEGG reaction, so a group may be only a fragment of its pathway. Arrows are two-way because the pipeline did not curate directions.

- (6R)-5,10-methylenetetrahydrofolate + H2O + glycine <=> L-serine + (6S)-5,6,7,8-tetrahydrofolate in the intracellular. 5,10-Methylenetetrahydrofolate:glycine hydroxymethyltransferase (EC 2.1.2.1), encoded by HPSAT_00900.
- H2O + gamma-Glutamyl-beta-cyanoalanine <=> H(+) + 3-cyano-L-alaninate + L-glutamate in the intracellular. (5-Glutamyl)-peptide:amino-acid 5-glutamyltransferase (EC 2.3.2.2), encoded by HPSAT_05355.
- H2O + gamma-glutamyl-beta-aminopropiononitrile <=> β-aminopropionitrile + L-glutamate in the intracellular. gamma-Glutamyl-beta-aminopropiononitrile amidohydrolase (EC 2.3.2.2), encoded by HPSAT_05355.
- formamide + H2O <=> NH4(+) + formate in the intracellular. Formamide amidohydrolase (EC 3.5.1.49), encoded by HPSAT_05970.
- NH4(+) + L-aspartate(1-) <=> L-asparagine zwitterion + H2O in the intracellular. L-Asparagine amidohydrolase (EC 3.5.1.1, 3.5.1.38, 3.5.5.4), encoded by HPSAT_03200.
- H(+) + diphosphate(3-) + AMP + L-asparagine zwitterion <=> NH4(+) + ATP + L-aspartate(1-) in the intracellular. L-aspartate:ammonia ligase (AMP-forming) (EC 6.3.1.1, 6.3.5.4), encoded by HPSAT_03200.

Genes: HPSAT_03200, HPSAT_00900, HPSAT_05355, HPSAT_05970